Cardiolipin Biosynthesis CL(18:2(9Z,12Z)/16:0/16:0/18:2(9Z,12Z)) (PW300102)

Organism: Mus musculus
Category: Metabolic
Propagated by homology from PW218535

Description:
Cardiolipin (CL) is an important component of the inner mitochondrial membrane where it constitutes about 20% of the total lipid composition. It is essential for the optimal function of numerous enzymes that are involved in mitochondrial energy metabolism (Wikipedia). Cardiolipin biosynthesis occurs mainly in the mitochondria, but there also exists an alternative synthesis route for CDP-diacylglycerol that takes place in the endoplasmic reticulum. This second route may supplement this pathway. All membrane-localized enzymes are coloured dark green in the image. First, dihydroxyacetone phosphate (or glycerone phosphate) from glycolysis is used by the cytosolic enzyme glycerol-3-phosphate dehydrogenase [NAD(+)] to synthesize sn-glycerol 3-phosphate. Second, the mitochondrial outer membrane enzyme glycerol-3-phosphate acyltransferase esterifies an acyl-group to the sn-1 position of sn-glycerol 3-phosphate to form 1-acyl-sn-glycerol 3-phosphate (lysophosphatidic acid or LPA). Third, the enzyme 1-acyl-sn-glycerol-3-phosphate acyltransferase converts LPA into phosphatidic acid (PA or 1,2-diacyl-sn-glycerol 3-phosphate) by esterifying an acyl-group to the sn-2 position of the glycerol backbone. PA is then transferred to the inner mitochondrial membrane to continue cardiolipin synthesis. Fourth, magnesium-dependent phosphatidate cytidylyltransferase catalyzes the conversion of PA into CDP-diacylglycerol. Fifth, CDP-diacylglycerol--glycerol-3-phosphate 3-phosphatidyltransferase synthesizes phosphatidylglycerophosphate (PGP). Sixth, phosphatidylglycerophosphatase and protein-tyrosine phosphatase dephosphorylates PGP to form phosphatidylglycerol (PG). Last, cardiolipin synthase catalyzes the synthesis of cardiolipin by transferring a phosphatidyl group from a second CDP-diacylglycerol to PG. It requires a divalent metal cation cofactor.

Reactions among these elements:
1. Cytidine triphosphate + PA(18:2(9Z,12Z)/16:0) => Pyrophosphate + CDP-DG(18:2(9Z,12Z)/16:0); enzyme: Phosphatidate cytidylyltransferase 2 (Cds2)
2. Dihydroxyacetone phosphate + NADH => Glycerol 3-phosphate + NAD; enzyme: Glycerol-3-phosphate dehydrogenase [NAD(+)], cytoplasmic (Gpd1)
3. CDP-DG(18:2(9Z,12Z)/16:0) + Glycerol 3-phosphate => PGP(18:2(9Z,12Z)/16:0) + Cytidine monophosphate; enzyme: CDP-diacylglycerol--glycerol-3-phosphate 3-phosphatidyltransferase, mitochondrial (Pgs1)
4. Linoleoyl-CoA + Glycerol 3-phosphate => Coenzyme A + LysoPA(18:2(9Z,12Z)/0:0); enzyme: Glycerol-3-phosphate acyltransferase (Gpam), glycerol-3-phosphate acyltransferase

Proteins:
Glycerol-3-phosphate dehydrogenase [NAD(+)], cytoplasmic (Gpd1, P13707); Glycerol-3-phosphate dehydrogenase [NAD(+)], cytoplasmic (Gpd1, Q5DTS5); 1-Acyl-sn-glycerol-3-phosphate acyltransferase epsilon (Agpat5, Q9D1E8); 1-acyl-sn-glycerol-3-phosphate acyltransferase epsilon (Agpat5, Q8CGN6); Phosphatidate cytidylyltransferase 2 (Cds2, Q99L43); Phosphatidate cytidylyltransferase 2 (Cds2, Q6NSU1); CDP-diacylglycerol--glycerol-3-phosphate 3-phosphatidyltransferase, mitochondrial (Pgs1, Q8BHF7); CDP-diacylglycerol--glycerol-3-phosphate 3-phosphatidyltransferase, mitochondrial (Pgs1, Q8R4R7); Phosphatidylglycerophosphatase and protein-tyrosine phosphatase 1 (Ptpmt1, Q66GT5); Phosphatidylglycerophosphatase and protein-tyrosine phosphatase 1 (Ptpmt1, Q9D622); Glycerol-3-phosphate acyltransferase; Cardiolipin synthase

Genes in the diagram:
Gpam, Crls1

Metabolites:
CDP-DG(16:0/18:2(9Z,12Z)); CDP-DG(18:2(9Z,12Z)/16:0); Coenzyme A; Cytidine monophosphate; Cytidine triphosphate; Dihydroxyacetone phosphate; Glycerol 3-phosphate; Hydrogen Ion; Linoleoyl-CoA; LysoPA(18:2(9Z,12Z)/0:0); NAD; NADH; PA(18:2(9Z,12Z)/16:0); PG(16:0/16:0); PGP(18:2(9Z,12Z)/16:0); Phosphate; Pyrophosphate; Water